281310.6 (emmamglass/PATHGENN), a genome-scale metabolic model of Haemophilus influenzae 86-028NP: subsystems with one or two reactions
The model file names no subsystems; reactions are grouped by the subsystem or pathway that their identifiers have in BiGG, VMH, KEGG or MetaCyc, so a group may be only a fragment of its pathway.
Identifiers like hit:NTHI1374 are KEGG genes, often of other species, which seem to stand in for this genome's matching genes.

- Phosphate + Acetyl-CoA ⇌ Acetylphosphate + CoA in the cytosol. Acetyl-Coa:Phosphate Acetyltransferase (EC 2.3.1.8), encoded by hit:NTHI1374.
- ATP + Acetate ⇌ ADP + Acetylphosphate in the cytosol. Acetate Kinase (Ec:2.7.2.1) (EC 2.7.2.15), encoded by hit:NTHI1375.
Subsystem: Taurine and hypotaurine metabolism

- (4S,7R)-4-Isopropenyl-7-methyl-2-oxo-oxepanone + H2O → (3S)-6-Hydroxy-3-isopropenyl-heptanoate + H+ in the cytosol. 4-isopropenyl-7-methyloxepan-2-one lactonohydrolase (EC 3.1.1.83), encoded by kphy:AOZ06_24390 or lmoi:VV02_08280.
Subsystem: Limonene and pinene degradation

- 2-Oxepanone + H2O → 6-Hydroxyhexanoate + H+ in the cytosol. epsilon-Caprolactone lactonohydrolase (EC 3.1.1.-, 3.1.1.17), encoded by kphy:AOZ06_24390 or lmoi:VV02_08280.
Subsystem: Caprolactam degradation

- Apoprotein + Octanoyl-ACP ⇌ Protein N6-(octanoyl)lysine + ACP + H+ in the cytosol. octanoyl-[acp]:protein N6-octanoyltransferase (EC 2.3.1.181), encoded by hit:NTHI0034.
Subsystem: Lipoic acid metabolism

- Molybdopterin + ATP ⇌ 5'-O-{[({[(5aR,8R,9aR)-2-amino-4-oxo-6-sulfanyl-7-sulfido-3,5,5a,8,9a,10-hexahydro-4H-pyrano[3,2-g]pteridin-8-yl]methoxy}phosphinato)oxy]phosphinato}adenosine + PPi in the cytosol. ATP:molybdopterin adenylyltransferase (EC 2.7.7.75), encoded by hit:NTHI0454 or rpne:NCTC8284_03738.
- Molybdate + H+ + 5'-O-{[({[(5aR,8R,9aR)-2-amino-4-oxo-6-sulfanyl-7-sulfido-3,5,5a,8,9a,10-hexahydro-4H-pyrano[3,2-g]pteridin-8-yl]methoxy}phosphinato)oxy]phosphinato}adenosine ⇌ Mo-molybdopterin + H2O + AMP in the cytosol. Adenylyl-Molybdopterin:Molybdate Molybdate Transferase (Amp-Forming) (EC 2.10.1.1), encoded by aai:AARI_04680 or iva:Isova_2221 or hit:NTHI1682 or masw:AM586_22585 or asr:WL1483_2535.
Subsystem: molybdenum cofactor biosynthesis

- Sulfatide + H2O ⇌ Cerebroside + Sulfate + H+ in the cytosol. Sulfatide sulfohydrolase (EC 3.1.6.1, 3.1.6.8), encoded by vir:X953_15095 or agd:FRZ59_08675.
- 5-acetamido-3,5-dideoxy-D-glycero-beta-D-galacto-non-2-ulopyranosonate + Cerebroside ⇌ GM4 + H2O in the cytosol. Acylneuraminyl hydrolase (EC 3.2.1.18), encoded by fcl:A4G17_07460 or avt:NCTC3438_00966.
Subsystem: Sphingolipid metabolism

- Estrone 3-sulfate + H2O → Estrone + Sulfate + H+ in the cytosol. Estrone 3-sulfate sulfohydrolase (EC 3.1.6.1, 3.1.6.2), encoded by vir:X953_15095 or agd:FRZ59_08675.
Subsystem: Steroid hormone biosynthesis

- NAD + CoA + Pyruvate ⇌ NADH + CO2 + Acetyl-CoA in the cytosol. Pyruvate Dehydrogenase (EC 1.2.1.-, 1.2.1.M10, 1.2.4.1), encoded by spho:C3E99_02635 or hit:NTHI1934 or hit:NTHI1935 or hit:NTHI1933.
Subsystem: pyruvate fermentation to acetate and lactate I

- NAD + CoA + 2-Oxoglutarate ⇌ Succinyl-CoA + NADH + CO2 in the cytosol. 2-Oxoglutarate dehydrogenase complex (EC 1.2.1.M9, 1.2.4.2, 1.8.1.4), encoded by spho:C3E99_02635 or hit:NTHI1935 or hit:NTHI1964 or hit:NTHI1963.
Subsystem: superpathway of cytosolic glycolysis (plants), pyruvate dehydrogenase and TCA cycle

- Itaconate + ATP + CoA ⇌ Itaconyl-CoA + ADP + Phosphate in the cytosol. Itaconate--CoA ligase (ADP-forming) (EC 6.2.1.5), encoded by hit:NTHI1368 or hit:NTHI1367.
Subsystem: C5-Branched dibasic acid metabolism

- O-Acetyl-L-serine + Selenide ⇌ Selenocysteine + Acetate in the cytosol. O3-Acetyl-L-serine acetate-lyase (adding hydrogen sulfide) (EC 2.5.1.47), encoded by pfla:Pflav_073950 or hit:NTHI1269 or thap:FNC98_15825.
Subsystem: superpathway of seleno-compound metabolism

- GM2 + H2O ⇌ N-Acetyl-beta-D-galactosamine + GM3 in the cytosol. N-Acetyl-D-galactosaminyl-(N-acetylneuraminyl)-D-galactosyl-D- glucosylceramide N-acetylhexosaminohydrolase (EC 3.2.1.52), encoded by gdj:Gdia_1396.
Subsystem: Glycosphingolipid biosynthesis - ganglio series

- Acrylamide + H2O → Acrylate + NH3 in the cytosol. Acrylamidase (EC 3.5.1.4), encoded by lagg:B0E33_10030.
Subsystem: Styrene degradation

- 3-Hydroxypropanoyl-CoA ⇌ Acrylyl-CoA + H2O in the cytosol. 3-Hydroxypropionyl-CoA hydro-lyase (EC 4.2.1.116, 4.2.1.17), encoded by dex:HWD60_13890.
- H+ + Malonyl-CoA → CO2 + Acetyl-CoA in the cytosol. Malonyl-CoA Decarboxylase (EC 4.1.1.9), encoded by sme:SMa0151.
Subsystem: beta-Alanine metabolism

- 3-Hydroxybutanoyl-CoA ⇌ H2O + Crotonyl-CoA in the cytosol. Atech2 (EC 4.2.1.119, 4.2.1.17, 4.2.1.55), encoded by dex:HWD60_13890.
Subsystem: unsaturated, even numbered fatty acid beta-oxidation

- Acetoacetate + Succinyl-CoA ⇌ Acetoacetyl-CoA + Succinate in the cytosol. Succinyl-Coa:Acetoacetate Coa-Transferase (EC 2.8.3.5), encoded by bfv:C628_06315.
Subsystem: Synthesis and degradation of ketone bodies

- (2-Naphthyl)methanol + NAD ⇌ 2-Naphthaldehyde + NADH + H+ in the cytosol. Alcohol:Nad+ Oxidoreductase (EC 1.1.1.1), encoded by hip:CGSHiEE_02335 or hin:HI0185.
- 1-Naphthalenemethanol + NAD ⇌ 1-Naphthaldehyde + NADH + H+ in the cytosol. 1-Hydroxymethylnaphthalene:Nad+ Oxidoreductase (EC 1.1.1.1), encoded by hip:CGSHiEE_02335 or hin:HI0185.
Subsystem: Naphthalene degradation

- 3,4-Dihydroxymandelaldehyde + NADH + H+ ⇌ 3,4-Dihydroxyphenylethyleneglycol + NAD in the cytosol. 3,4-Dihydroxyphenylglycolaldehyde Reductase (EC 1.1.1.1), encoded by hip:CGSHiEE_02335 or hin:HI0185.
Subsystem: Tyrosine metabolism

- Retinol + NAD ⇌ Retinal + NADH + H+ in the cytosol. Retinol Dehydrogenase (EC 1.1.1.1, 1.1.1.105), encoded by hip:CGSHiEE_02335 or hin:HI0185.
Subsystem: Retinol metabolism

- L-Lysine ⇌ L-beta-Lysine in the cytosol. L-Lysine 2,3-aminomutase (EC 5.4.3.2), encoded by pbs:Plabr_0677.
- Butyryl-CoA + Acetoacetate ⇌ Butyrate + Acetoacetyl-CoA in the cytosol. Butanoyl-CoA:acetoacetate CoA-transferase (EC 2.8.3.9), encoded by hiu:HIB_09050 or hit:NTHI0934.
Subsystem: Lysine degradation

- Ribose ⇌ beta-D-Ribofuranose in the cytosol. D-Ribose Pyranase (EC 5.-.-.-, 5.4.99.-, 5.4.99.62), encoded by hit:NTHI0629.
Subsystem: ribose phosphorylation

- Butyryl-CoA + Acetate ⇌ Butyrate + Acetyl-CoA in the cytosol. Butanoyl-CoA:acetate CoA-transferase (EC 2.8.3.8), encoded by hiu:HIB_09050 or hit:NTHI0934.
- 4-Hydroxybutanoate + Acetyl-CoA ⇌ 4-Hydroxybutyryl-CoA + Acetate in the cytosol. RXN-8889 (EC 2.8.3.-), encoded by arf:AR1Y2_2846.
Subsystem: Butanoate metabolism

- Glycerone + Phosphoenolpyruvate → Pyruvate + Glycerone-phosphate in the cytosol. Phosphoenolpyruvate:glycerone phosphotransferase (EC 2.7.1.121), encoded by cub:BJK06_17685.
Subsystem: glycerol degradation V

- L-Alanine ⇌ D-Alanine in the cytosol. ALAR (EC 5.1.1.1), encoded by hit:NTHI1476.
- 2 D-Alanine + ATP → ADP + Phosphate + H+ + Ala-Ala in the cytosol. ALAALAr (EC 6.3.2.4), encoded by hit:NTHI1308.
Subsystem: D-Alanine metabolism

- CMP-KDO + kdo2-lipid iva ⇌ Kdo3-lipid IVA + CMP + H+ in the cytosol. Cmp-3-Deoxy-D-Manno-Oct-2-Ulosonate:(Kdo)2-Lipid Iva 3-Deoxy-D-Manno-Oct-2-Ulosonate Transferase [(2->8) Glycosidic Bond-Forming] (EC 2.4.99.14), encoded by hit:NTHI0772 or hor:Hore_18890 or hhl:Halha_2401.
Subsystem: Kdo transfer to lipid IVA III (Chlamydia)

- ATP + Dephospho-CoA ⇌ 2'-(5''-triphosphoribosyl)-3'-dephospho-CoA + Adenine in the cytosol. Atp:3'-Dephospho-Coa 5-Triphosphoribosyltransferase (EC 2.4.2.52, 2.7.8.25), encoded by hit:NTHI0028.
Subsystem: citrate lyase activation

- GDP-mannose + 6-O-phosphonato-beta-D-fructofuranose ⇌ Mannosylfructose 6-phosphate + GDP in the cytosol. GDP-mannose: D-fructose-6-phosphate 2-alpha-D-mannosyltransferase (EC 2.4.1.246), encoded by mmed:Mame_02236.
Subsystem: mannosylfructose biosynthesis

- D-Ribulose5-phosphate ⇌ D-Arabinose5-phosphate in the cytosol. D-Arabinose-5-Phosphate Aldose-Ketose-Isomerase (EC 5.3.1.13), encoded by hit:NTHI1981.
Subsystem: superpathway of (Kdo)2-lipid A biosynthesis

- UDP-N-acetylglucosamine + Undecaprenylphosphate ⇌ Undecaprenyl diphospho N-acetyl-glucosamine + UMP in the cytosol. Udp-N-Acetyl-D-Glucosamine:Undecaprenyl-Phosphate N-Acetyl-D-Glucosamine Phosphotransferase (EC 2.7.8.33), encoded by gur:Gura_3046 or hit:NTHI2025.
Subsystem: enterobacterial common antigen biosynthesis

- H2O + (R)-Prunasin ⇌ Mandelonitrile + ALPHA-D-GLUCOSE in the cytosol. (R)-Prunasin beta-D-glucohydrolase (EC 3.2.1.118), encoded by now:GBF35_11770 or noa:BKM31_32915.
- (R)-Prunasin + ALPHA-D-GLUCOSE ⇌ (R)-Amygdalin + H2O in the cytosol. amygdalin beta-glucosidase (EC 3.2.1.117), encoded by now:GBF35_11770 or noa:BKM31_32915.
Subsystem: Cyanoamino acid metabolism

- beta-D-Glucosyl-2-coumarinate + H2O ⇌ 2-Coumarinate + beta-D-Glucose in the cytosol. Beta-D-Glucosyl-2-Coumarinate Glucohydrolase (EC 3.2.1.21), encoded by now:GBF35_11770 or noa:BKM31_32915.
Subsystem: Phenylpropanoid biosynthesis

- Inositol 1-phosphate + H2O → L-Inositol + Phosphate in the cytosol. 1D-myo-Inositol 1-phosphate phosphohydrolase (EC 3.1.3.25), encoded by hit:NTHI1108.
- Inositol 4-phosphate + H2O → Phosphate + L-Inositol in the cytosol. 1D-myo-Inositol 4-phosphate phosphohydrolase (EC 3.1.3.25), encoded by hit:NTHI1108.
Subsystem: Inositol phosphate metabolism

- Aminofructose 6-phosphate + ribose-5-phosphate ⇌ Iminoerythrose 4-phosphate + Sedoheptulose7-phosphate in the cytosol. 1-deoxy-1-imino-D-erythrose 4-phosphate synthase (EC 2.2.1.1), encoded by hit:NTHI1189.
Subsystem: Biosynthesis of ansamycins

- D-fructose-6-phosphate + Glyceraldehyde3-phosphate ⇌ D-Xylulose5-phosphate + D-Erythrose4-phosphate in the cytosol. Transketolase, Putative (EC 2.2.1.1), encoded by hit:NTHI1189.
- Glycerone-phosphate + D-Erythrose4-phosphate ⇌ Sedoheptulose 1,7-bisphosphate in the cytosol. Sedoheptulose 1,7-Bisphosphate D-Glyceraldehyde-3-Phosphate-Lyase (EC 4.1.2.-, 4.1.2.13), encoded by hit:NTHI0650.
Subsystem: Carbon fixation in photosynthetic organisms

- H+ + H2CO3 ⇌ H2O + CO2 in the cytosol. Carbonic acid hydro-lyase (EC 4.2.1.1), encoded by hin:HI1301.
Subsystem: cyanate degradation

- 2-Hydroxy-5-methyl-cis,cis-muconate ⇌ 2-Oxo-5-methyl-cis-muconate in the cytosol. 2-Hydroxy-5-Methyl-Cis,Cis-Muconate 2-Oxo-5-Methyl-Cis-Muconate Isomerase (EC 5.3.2.-), encoded by byi:BYI23_B008580.
Subsystem: Xylene degradation

- 1-Radyl-2-acyl-sn-glycero-3-phosphocholine + H2O ⇌ 1-Alkyl-sn-glycero-3-phosphocholine + Carboxylic acid + H+ in the cytosol. Plasmanylcholine 2-acylhydrolase (EC 3.1.1.4), encoded by sku:Sulku_2659.
- Plasmenylethanolamine + H2O ⇌ 1-Alkenylglycerophosphoethanolamine + Carboxylic acid + H+ in the cytosol. Plasmenylethanolamine 2-acylhydrolase (EC 3.1.1.4), encoded by sku:Sulku_2659.
Subsystem: Ether lipid metabolism

- 3-Oxostearoyl-CoA + NADPH + H+ ⇌ 3-Hydroxystearoyl-CoA + NADP in the cytosol. rxn07573 (EC 1.1.1.-), encoded by hit:NTHI0244.
Subsystem: Biosynthesis of unsaturated fatty acids

- NH3 + Toxopyrimidine → (4-amino-2-methylpyrimidin-5-yl)methanaminium + H2O + H+ in the cytosol. 4-amino-5-aminomethyl-2-methylpyrimidine aminohydrolase (EC 3.5.99.2), encoded by hit:NTHI0476.
Subsystem: base-degraded thiamine salvage

- Toluol + NADPH + O2 + H+ → o-Cresol + H2O + NADP in the cytosol. Toluene,NADPH:oxogen oxidoreductase (2-hydroxylating) (EC 1.14.13.7), encoded by aql:BXU06_12775.
- NADPH + O2 + H+ + o-Cresol → 3-Methylcatechol + H2O + NADP in the cytosol. o-Cresol,NADPH:oxogen oxidoreductase (2-hydroxylating) (EC 1.14.13.7), encoded by aql:BXU06_12775.
Subsystem: Toluene degradation

- H2O + Trehalose 6-phosphate ⇌ beta-D-Glucose + beta-D-Glucose 6-phosphate in the cytosol. R06113 (EC 3.2.1.122, 3.2.1.93), encoded by elp:P12B_c3817.
Subsystem: trehalose degradation I (low osmolarity)

- 2 Fe2+ [extracellular] ⇌ 2 Fe2+ [cytosol]. RXN-9458.ce, no gene assigned.
Subsystem: iron reduction and absorption

- 2 N5-formyl-N5-hydroxy-L-ornithine + 11 ATP + L-Glutamate + L-Lysine + L-Arginine + 2 L-Serine + L-Tyrosine + 2 L-Threonine + L-2,4-Diaminobutyrate ⇌ ferribactin + H2O + 11 PPi + 11 AMP + 22 H+ in the cytosol. rxn42091_c, no gene assigned.
- 2 N5-formyl-N5-hydroxy-L-ornithine + L-Glutamate + L-Lysine + L-Arginine + 2 L-Serine + L-Tyrosine + 2 L-Threonine + L-2,4-Diaminobutyrate ⇌ ferribactin + 12 H2O in the cytosol. RXN-11126, no gene assigned.
Subsystem: pyoverdine I biosynthesis

- 6 Oxidized-ferredoxins + 3 H2O + H2S ⇌ 6 Reduced-ferredoxins + 6 H+ + Sulfite in the cytosol. SULFITE-REDUCTASE-FERREDOXIN-RXN (EC 1.8.7.1), no gene assigned.
Subsystem: assimilatory sulfate reduction II

- Pyruvate + L-Aspartate4-semialdehyde → Dihydrodipicolinate + 2 H2O + H+ in the cytosol. L-Aspartate-4-Semialdehyde Hydro-Lyase (Adding Pyruvate And Cyclizing) (EC 4.2.1.52), no gene assigned.
Subsystem: L-lysine biosynthesis I

- 3 H+ + H2S + L-Aspartate4-semialdehyde + 2 Reduced-ferredoxins ⇌ H2O + Homocysteine + 2 Oxidized-ferredoxins in the cytosol. rxn41427_c (EC 2.8.1.m), no gene assigned.
Subsystem: L-methionine biosynthesis IV (archaea)